Reactions with no subsystem in an organism or community that the file does not name (part 5 of 5)
Subsystem of model_updatedBiggDatabase (BioSystemsUM/bit-analysis), a genome-scale metabolic model of an organism or community that the file does not name. It holds 615 reactions and 311 genes.

480. cdpdtdecg c+glyc3p c→cmp c+h c+pgp140 c (PGSA140__cytop)
   cdpdtdecg c CDP-1,2-ditetradecanoylglycerol + glyc3p c Glycerol 3-phosphate → h c H+ + cmp c CMP C9H12N3O8P + pgp140 c Phosphatidylglycerophosphate (ditetradecanoyl, n-C14:0)  (cytosol)
   Genes: WP_004089556

481. cdpdodec11eg c+glyc3p c→cmp c+h c+pgp181 c (PGSA181__cytop), EC 2.7.8.5
   glyc3p c Glycerol 3-phosphate + cdpdodec11eg c CDP-1,2-dioctadec-11-enoylglycerol → pgp181 c Phosphatidylglycerophosphate (dioctadec-11-enoyl, n-C18:1) + h c H+ + cmp c CMP C9H12N3O8P  (cytosol)
   Genes: WP_004089556

482. cdpdodecg c+glyc3p c→cmp c+h c+pgp180 c (PGSA180__cytop), EC 2.7.8.5
   glyc3p c Glycerol 3-phosphate + cdpdodecg c CDP-1,2-dioctadecanoylglycerol → h c H+ + cmp c CMP C9H12N3O8P + pgp180 c Phosphatidylglycerophosphate (dioctadecanoyl, n-C18:0)  (cytosol)
   Genes: WP_004089556

483. atp c+skm c→adp c+h c+skm5p c (SHKK__cytop), EC 2.7.1.71
   skm c Shikimate + atp c ATP C10H12N5O13P3 → adp c ADP C10H12N5O10P2 + h c H+ + skm5p c Shikimate 5-phosphate  (cytosol)
   Genes: WP_004090625

484. 3ig3p c→g3p c+indole c (TRPS3__cytop), EC 4.1.2.8, 4.2.1.20
   3ig3p c C'-(3-Indolyl)-glycerol 3-phosphate → g3p c Glyceraldehyde 3-phosphate + indole c Indole  (cytosol)
   Genes: (WP_004083823 and WP_011097720) or WP_004083823

485. indole c+ser L c→h2o c+trp L c (TRPS2__cytop), EC 4.2.1.122, 4.2.1.20
   indole c Indole + ser L c L-Serine → trp L c L-Tryptophan + h2o c H2O H2O  (cytosol)
   Genes: (WP_004083823 and WP_011097720) or WP_011097720

486. pg MRSA c⇌glyc c+clpn MRSA c (CLPNS_MRSA__cytop)
   pg MRSA c L-1-phosphatidyl-sn-glycerol (MRSA) ⇌ glyc c Glycerol + clpn MRSA c Cardiolipin (MRSA); bisphosphatidylglycerol  (cytosol)
   Genes: WP_004090198

487. 3hddecACP c→h2o c+tddec2eACP c (3HAD120__cytop), EC 2.3.1.86, 2.3.1.85, 4.2.1.59, 4.2.1.58, 4.2.1.60, 4.2.1.61
   3hddecACP c (R)-3-Hydroxydodecanoyl-[acyl-carrier protein] → tddec2eACP c Trans-Dodec-2-enoyl-[acyl-carrier protein] + h2o c H2O H2O  (cytosol)
   Genes: WP_004089335

488. h2o c+u3aga c→ac c+u3hga c (UHGADA__cytop), EC 3.5.1.108
   u3aga c UDP-3-O-(3-hydroxytetradecanoyl)-N-acetylglucosamine + h2o c H2O H2O → ac c Acetate + u3hga c UDP-3-O-(3-hydroxytetradecanoyl)-D-glucosamine  (cytosol)
   Genes: WP_004090515

489. fe2 c+ppp9 c→2.0h c+pheme c (FCLT__cytop), EC 4.99.1.1
   ppp9 c Protoporphyrin + fe2 c Fe2+ mitochondria → pheme c Protoheme C34H30FeN4O4 + 2 h c H+  (cytosol)
   Genes: WP_004088767

490. alac S c→33hmeoxobut c (2ACLMM__cytop)
   alac S c (S)-2-Acetolactate → 33hmeoxobut c 2-Oxo-3-hydroxyisovalerate  (cytosol)
   Genes: WP_004572810

491. hhlipa c+udpg c→h c+udp c+ghhlipa c (GLCTR4__cytop)
   hhlipa c Heptosyl-heptosyl-kdo2-lipidA + udpg c UDPglucose → h c H+ + udp c UDP C9H11N2O12P2 + ghhlipa c Glucosyl-heptosyl-heptosyl-kdo2-lipidA  (cytosol)
   Genes: WP_004091151

492. udpg c⇌udpgal c (UDPG4E__cytop), EC 5.1.3.2
   udpg c UDPglucose ⇌ udpgal c UDPgalactose  (cytosol)
   Genes: WP_011097543 or WP_004088689 or WP_004088268

493. h2o c+pppi c→h c+pi c+ppi c (PPA2__cytop), EC 3.6.1.25
   pppi c Inorganic triphosphate + h2o c H2O H2O → pi c Phosphate + h c H+ + ppi c Diphosphate  (cytosol)
   Genes: WP_004084374 or WP_014607501

494. atp c+thmmp c→adp c+thmpp c (TMPK__cytop), EC 2.7.4.16
   thmmp c Thiamin monophosphate + atp c ATP C10H12N5O13P3 → adp c ADP C10H12N5O10P2 + thmpp c Thiamine diphosphate  (cytosol)
   Genes: WP_004089682

495. h2o c+udcpdp c→h c+pi c+udcpp c (UDCPDP__cytop)
   udcpdp c Undecaprenyl diphosphate + h2o c H2O H2O → pi c Phosphate + h c H+ + udcpp c Undecaprenyl phosphate  (cytosol)
   Genes: WP_004572826

496. udcpp c+udpLa4fn c→uLa4fn c+udp c (UPLA4FNT__cytop)
   udcpp c Undecaprenyl phosphate + udpLa4fn c Uridine 5''-diphospho-{beta}-4-deoxy-4-formamido-L-arabinose → uLa4fn c Undecaprenyl phosphate-4-amino-4-formyl-L-arabinose + udp c UDP C9H11N2O12P2  (cytosol)
   Genes: WP_011097517

497. udcpp c+ugmda c→uagmda c+ump c (PAPPT3__cytop), EC 2.7.8.13
   udcpp c Undecaprenyl phosphate + ugmda c UDP-N-acetylmuramoyl-L-alanyl-D-glutamyl-meso-2,6-diaminopimeloyl-D-alanyl-D-alanine → uagmda c Undecaprenyl-diphospho-N-acetylmuramoyl-L-alanyl-D-glutamyl-meso-2,6-diaminopimeloyl-D-alanyl-D-alanine + ump c UMP C9H11N2O9P  (cytosol)
   Genes: WP_004084478

498. ckdo c+kdolipid4 c→cmp c+h c+kdo2lipid4 c (MOAT2__cytop), EC 2.4.99.13
   kdolipid4 c KDO-lipid IV(A) + ckdo c CMP-3-deoxy-D-manno-octulosonate → h c H+ + cmp c CMP C9H12N3O8P + kdo2lipid4 c KDO(2)-lipid IV(A)  (cytosol)
   Genes: WP_011097494

499. ddcaACP c+kdo2lipid4 c→ACP c+kdo2lipid4L c (EDTXS1__cytop), EC 2.3.1.241
   kdo2lipid4 c KDO(2)-lipid IV(A) + ddcaACP c Dodecanoyl-ACP (n-C12:0ACP) → ACP c Acyl carrier protein + kdo2lipid4L c KDO(2)-lipid IV(A) with laurate  (cytosol)
   Genes: WP_004087650

500. ckdo c+kdolipid4n c→cmp c+h c+kdo2lipid4n c (MOAT2N__cytop)
   kdolipid4n c KDO-lipid IV(A) (glucosediaminyl) + ckdo c CMP-3-deoxy-D-manno-octulosonate → h c H+ + cmp c CMP C9H12N3O8P + kdo2lipid4n c KDO(2)-lipid IV(A) (glucosediaminyl)  (cytosol)
   Genes: WP_011097494

501. ddcaACP c+kdo2lipid4n c→ACP c+kdo2lipid4Ln c (EDTXS1N__cytop)
   kdo2lipid4n c KDO(2)-lipid IV(A) (glucosediaminyl) + ddcaACP c Dodecanoyl-ACP (n-C12:0ACP) → ACP c Acyl carrier protein + kdo2lipid4Ln c KDO(2)-lipid IV(A) with laurate (glucosediaminyl)  (cytosol)
   Genes: WP_004087650

502. ckdo c+lipidAn c→cmp c+h c+kdolipid4n c (MOATN__cytop)
   lipidAn c 2,3,2'3'-Tetrakis(beta-hydroxymyristoyl)-D-glucosaminyl-1,6-beta-D-glucosediaminyl 1,4'-bisphosphate + ckdo c CMP-3-deoxy-D-manno-octulosonate → kdolipid4n c KDO-lipid IV(A) (glucosediaminyl) + h c H+ + cmp c CMP C9H12N3O8P  (cytosol)
   Genes: WP_011097494

503. h2o c+atrz c→cl c+h c+hatrz c (ATRZCH__cytop), EC 3.8.1.8
   h2o c H2O H2O + atrz c Atrazine → h c H+ + cl c Chloride + hatrz c Hydroxyatrazine  (cytosol)
   Genes: WP_004088502

504. 23dhmb c→3mob c+h2o c (DHAD1__cytop), EC 4.2.1.9
   23dhmb c (R)-2,3-Dihydroxy-3-methylbutanoate → 3mob c 3-Methyl-2-oxobutanoate + h2o c H2O H2O  (cytosol)
   Genes: WP_004087662 or WP_004089304

505. atp c+pydam c→adp c+pyam5p c (ATPX5P__cytop)
   pydam c Pyridoxamine + atp c ATP C10H12N5O13P3 → adp c ADP C10H12N5O10P2 + pyam5p c Pyridoxamine 5'-phosphate  (cytosol)
   Genes: WP_004088681

506. atp c+trnaval c+val L c→amp c+ppi c+valtrna c (VALTRS__cytop), EC 6.1.1.9
   trnaval c TRNA(Val) + val L c L-Valine + atp c ATP C10H12N5O13P3 → amp c AMP C10H12N5O7P + valtrna c L-Valyl-tRNA(Val) + ppi c Diphosphate  (cytosol)
   Genes: WP_004087603 or WP_004088586

507. r1p c⇌r5p c (PPM__cytop), EC 5.4.2.7, 5.4.2.2
   r1p c Alpha-D-Ribose 1-phosphate ⇌ r5p c Alpha-D-Ribose 5-phosphate  (cytosol)
   Genes: WP_004089079

508. r5p c⇌ru5p D c (RPI__cytop), EC 5.3.1.6
   r5p c Alpha-D-Ribose 5-phosphate ⇌ ru5p D c D-Ribulose 5-phosphate  (cytosol)
   Genes: WP_004091185

509. ru5p D c→db4p c+for c+h c (DB4PS__cytop), EC 4.1.99.12
   ru5p D c D-Ribulose 5-phosphate → for c Formate + h c H+ + db4p c 3,4-dihydroxy-2-butanone 4-phosphate  (cytosol)
   Genes: WP_004089678 or WP_004091147

510. ru5p D c⇌ara5p c (A5PISO__cytop), EC 5.3.1.13
   ru5p D c D-Ribulose 5-phosphate ⇌ ara5p c D-Arabinose 5-phosphate  (cytosol)
   Genes: WP_011097728

511. ru5p D c⇌xu5p D c (RPE__cytop), EC 5.1.3.1
   ru5p D c D-Ribulose 5-phosphate ⇌ xu5p D c D-Xylulose 5-phosphate  (cytosol)
   Genes: WP_004572980

512. ru5p L c⇌xu5p D c (RBP4E__cytop), EC 5.1.3.4
   ru5p L c L-Ribulose 5-phosphate ⇌ xu5p D c D-Xylulose 5-phosphate  (cytosol)
   Genes: WP_004572980

513. amp c+gtp c⇌adp c+gdp c (ADK3__cytop), EC 2.7.4.4, 2.7.4.10
   amp c AMP C10H12N5O7P + gtp c GTP C10H12N5O14P3 ⇌ adp c ADP C10H12N5O10P2 + gdp c GDP C10H12N5O11P2  (cytosol)
   Genes: WP_004087997

514. cdpdddecg c+ser L c→cmp c+h c+ps120 c (PSSA120__cytop), EC 2.7.8.8
   cdpdddecg c CDP-1,2-didodecanoylglycerol + ser L c L-Serine → h c H+ + cmp c CMP C9H12N3O8P + ps120 c Phosphatidylserine (didodecanoyl, n-C12:0)  (cytosol)
   Genes: WP_004089798

515. 3hocACP c→h2o c+toct2eACP c (3HAD80_2__cytop)
   3hocACP c R-3-Hydroxyoctanoyl-acyl-carrier protein → toct2eACP c Trans-Oct-2-enoyl-[acyl-carrier protein] + h2o c H2O H2O  (cytosol)
   Genes: WP_004089335

516. acgam6p c+h2o c→ac c+gam6p c (AGDC__cytop), EC 3.5.1.25
   h2o c H2O H2O + acgam6p c N-Acetyl-D-glucosamine 6-phosphate → ac c Acetate + gam6p c D-Glucosamine 6-phosphate  (cytosol)
   Genes: WP_004089084

517. h2o c+xtp c→h c+ppi c+xmp c (NTPP11__cytop), EC 3.6.1.66
   xtp c XTP + h2o c H2O H2O → h c H+ + ppi c Diphosphate + xmp c Xanthosine 5'-phosphate  (cytosol)
   Genes: WP_011097758

518. atp c+drib c→2dr5p c+adp c (DRBK_1__cytop)
   drib c Deoxyribose C5H10O4 + atp c ATP C10H12N5O13P3 → adp c ADP C10H12N5O10P2 + 2dr5p c 2-Deoxy-D-ribose 5-phosphate  (cytosol)
   Genes: WP_004089916

519. atp c+trnatyr c+tyr L c→amp c+ppi c+tyrtrna c (TYRTRS__cytop), EC 6.1.1.1
   trnatyr c TRNA(Tyr) + tyr L c L-Tyrosine + atp c ATP C10H12N5O13P3 → amp c AMP C10H12N5O7P + tyrtrna c L-Tyrosyl-tRNA(Tyr) + ppi c Diphosphate  (cytosol)
   Genes: WP_004087787

520. 2pg c⇌3pg c (PGM__cytop), EC 5.4.2.1, 5.4.2.12, 5.4.2.11
   2pg c D-Glycerate 2-phosphate ⇌ 3pg c 3-Phospho-D-glycerate  (cytosol)
   Genes: WP_004572908

521. murein5p5p5p p→2.0ala D p+murein5px4px4p p (MCTP2App__cytop)
   murein5p5p5p p Three linked disacharide pentapeptide murein units (uncrosslinked, middle of chain) → 2 ala D p D-Alanine + murein5px4px4p p Three disacharide linked murein units (pentapeptide crosslinked tetrapeptide (A2pm->D-ala) tetrapeptide corsslinked tetrapeptide (A2pm->D-ala)) (middle of chain)  (periplasm)
   Genes: WP_004090588 or WP_011098289

522. atp c+lipoate c+gcvH c→amp c+gcvH LA c (GCVHL__cytop)
   lipoate c Lipoate + gcvH c GcvH protein + atp c ATP C10H12N5O13P3 → amp c AMP C10H12N5O7P + gcvH LA c N-Lipoyl gcvh protein  (cytosol)
   Genes: WP_004087179

523. lipamp c+gcvH LA c→amp c+2.0h c+gcvhlipl c (LPL2__cytop)
   lipamp c Lipoyl-adenylate + gcvH LA c N-Lipoyl gcvh protein → amp c AMP C10H12N5O7P + 2 h c H+ + gcvhlipl c GcvH N6-(lipoyl)lysine  (cytosol)
   Genes: WP_004087179

524. atp c+xylu D c→adp c+h c+xu5p D c (XYLK__cytop), EC 2.7.1.17
   xylu D c D-Xylulose + atp c ATP C10H12N5O13P3 → adp c ADP C10H12N5O10P2 + h c H+ + xu5p D c D-Xylulose 5-phosphate  (cytosol)
   Genes: WP_004088276

525. atp c+gdp c⇌adp c+gtp c (NDPK1__cytop), EC 2.7.4.6
   gdp c GDP C10H12N5O11P2 + atp c ATP C10H12N5O13P3 ⇌ adp c ADP C10H12N5O10P2 + gtp c GTP C10H12N5O14P3  (cytosol)
   Genes: WP_004083578

526. atp c+ile L c+trnaile c→amp c+iletrna c+ppi c (ILETRS__cytop), EC 6.1.1.5
   ile L c L-Isoleucine + trnaile c TRNA(Ile) + atp c ATP C10H12N5O13P3 → amp c AMP C10H12N5O7P + iletrna c L-Isoleucyl-tRNA(Ile) + ppi c Diphosphate  (cytosol)
   Genes: WP_011098114

527. g1p c⇌g6p c (PGMT__cytop), EC 5.4.2.8, 5.4.2.5, 5.4.2.2
   g1p c D-Glucose 1-phosphate ⇌ g6p c D-Glucose 6-phosphate  (cytosol)
   Genes: WP_004089079 or WP_004572931

528. atp c+lys L c+trnalys c→amp c+lystrna c+ppi c (LYSTRS__cytop), EC 6.1.1.6
   trnalys c TRNA(Lys) + lys L c L-Lysine + atp c ATP C10H12N5O13P3 → amp c AMP C10H12N5O7P + ppi c Diphosphate + lystrna c L-Lysine-tRNA (Lys)  (cytosol)
   Genes: WP_004090013

529. dhor S c+o2 c→h2o2 c+orot c (DHORDi__cytop), EC 1.3.99.11
   dhor S c (S)-Dihydroorotate + o2 c O2 O2 → h2o2 c Hydrogen peroxide + orot c Orotate C5H3N2O4  (cytosol)
   Genes: WP_004090333

530. h2o c+pap c→amp c+pi c (BPNT__cytop), EC 3.1.3.97, 3.1.3.7
   pap c Adenosine 3',5'-bisphosphate + h2o c H2O H2O → amp c AMP C10H12N5O7P + pi c Phosphate  (cytosol)
   Genes: WP_004084374

531. murein5p5p p→ala D p+murein5px4p p (MCTP1App__cytop)
   murein5p5p p Two linked disacharide pentapeptide murein units (uncrosslinked, middle of chain) → ala D p D-Alanine + murein5px4p p Two disacharide linked murein units, pentapeptide crosslinked tetrapeptide (A2pm->D-ala) (middle of chain)  (periplasm)
   Genes: WP_004090588 or WP_011098289

532. atp c+glcn c→6pgc c+adp c (GNK_1__cytop)
   glcn c D-Gluconate + atp c ATP C10H12N5O13P3 → adp c ADP C10H12N5O10P2 + 6pgc c 6-Phospho-D-gluconate  (cytosol)
   Genes: WP_004088276

533. atp c+lipoate c→ppi c+lipamp c (LPL1__cytop)
   lipoate c Lipoate + atp c ATP C10H12N5O13P3 → ppi c Diphosphate + lipamp c Lipoyl-adenylate  (cytosol)
   Genes: WP_004087179

534. cdpdhdec9eg c+ser L c→cmp c+h c+ps161 c (PSSA161__cytop), EC 2.7.8.8
   cdpdhdec9eg c CDP-1,2-dihexadec-9-enoylglycerol + ser L c L-Serine → h c H+ + cmp c CMP C9H12N3O8P + ps161 c Phosphatidylserine (dihexadec-9-enoyl, n-C16:1)  (cytosol)
   Genes: WP_004089798

535. cdpdhdecg c+ser L c→cmp c+h c+ps160 c (PSSA160__cytop), EC 2.7.8.8
   cdpdhdecg c CDP-1,2-dihexadecanoylglycerol + ser L c L-Serine → ps160 c Phosphatidylserine (dihexadecanoyl, n-C16:0) + h c H+ + cmp c CMP C9H12N3O8P  (cytosol)
   Genes: WP_004089798

536. gtp c+h2o c→gdp c+h c+pi c (NTP3__cytop), EC 3.6.1.15, 3.6.1.5, 3.6.5.6, 3.6.5.5, 3.6.5.4, 3.6.5.3, 3.6.5.2, 3.6.5.1
   h2o c H2O H2O + gtp c GTP C10H12N5O14P3 → pi c Phosphate + gdp c GDP C10H12N5O11P2 + h c H+  (cytosol)
   Genes: WP_011097758

537. lys L c⇌36dahx c (LYSAM__cytop), EC 5.4.3.2
   lys L c L-Lysine ⇌ 36dahx c (3S)-3,6-Diaminohexanoate  (cytosol)
   Genes: WP_004088503

538. 2mcacn c+h2o c→micit c (MICITDr__cytop), EC 4.2.1.99
   2mcacn c Cis-2-Methylaconitate + h2o c H2O H2O → micit c Methylisocitrate  (cytosol)
   Genes: WP_011097554 or WP_011097556

539. gtp c+h2o c→gmp c+h c+ppi c (NTPP2__cytop), EC 3.6.1.8, 3.6.1.9
   h2o c H2O H2O + gtp c GTP C10H12N5O14P3 → h c H+ + gmp c GMP C10H12N5O8P + ppi c Diphosphate  (cytosol)
   Genes: WP_011097520

540. 2.0o2s c→h2o2 c+o2 c (SPODM_1__cytop)
   2 o2s c Superoxide anion → h2o2 c Hydrogen peroxide + o2 c O2 O2  (cytosol)
   Genes: WP_004087549 or WP_004572877

541. atp c+fpram c→adp c+air c+2.0h c+pi c (PRAIS__cytop), EC 6.3.3.1
   fpram c 2-(Formamido)-N1-(5-phospho-D-ribosyl)acetamidine + atp c ATP C10H12N5O13P3 → pi c Phosphate + adp c ADP C10H12N5O10P2 + 2 h c H+ + air c 5-amino-1-(5-phospho-D-ribosyl)imidazole  (cytosol)
   Genes: WP_011098163

542. gtp c+3.0h2o c→for c+h c+ppi c+25dhpp c (GTPCII_1__cytop)
   3 h2o c H2O H2O + gtp c GTP C10H12N5O14P3 → for c Formate + h c H+ + ppi c Diphosphate + 25dhpp c 2 5 Diamino 6 hydroxy 4 5 phosphoribosylamino pyrimidine C9H14N5O8P  (cytosol)
   Genes: WP_004089678

543. amp c+atp c⇌2.0adp c (ADK1__cytop), EC 2.7.4.3
   amp c AMP C10H12N5O7P + atp c ATP C10H12N5O13P3 ⇌ 2 adp c ADP C10H12N5O10P2  (cytosol)
   Genes: WP_004087997

544. 3c2hmp c⇌2ippm c+h2o c (IPPMIa__cytop), EC 4.2.1.33
   3c2hmp c 3-Carboxy-2-hydroxy-4-methylpentanoate ⇌ 2ippm c 2-Isopropylmaleate + h2o c H2O H2O  (cytosol)
   Genes: WP_004091003 and WP_004091001

545. h2o c+cdigmp c→h c+5pg35pg c (CDGUNPD__cytop)
   cdigmp c Cyclic diguanosine monophosphate + h2o c H2O H2O → 5pg35pg c 5-Phosphoguanylyl(3->5)guanosine + h c H+  (cytosol)
   Genes: WP_011097637

546. atp c+gtp c→amp c+gdptp c+h c (GTPDPK__cytop), EC 2.7.6.5
   atp c ATP C10H12N5O13P3 + gtp c GTP C10H12N5O14P3 → amp c AMP C10H12N5O7P + gdptp c Guanosine 3'-diphosphate 5'-triphosphate + h c H+  (cytosol)
   Genes: WP_004090591 or WP_004089929

547. gdptp c+h2o c→gtp c+ppi c (GDPTPDP__cytop), EC 3.1.7.2
   gdptp c Guanosine 3'-diphosphate 5'-triphosphate + h2o c H2O H2O → ppi c Diphosphate + gtp c GTP C10H12N5O14P3  (cytosol)
   Genes: WP_011097520

548. cdpdtdec7eg c+ser L c→cmp c+h c+ps141 c (PSSA141__cytop)
   cdpdtdec7eg c CDP-1,2-ditetradec-7-enoylglycerol + ser L c L-Serine → h c H+ + cmp c CMP C9H12N3O8P + ps141 c Phosphatidylserine (ditetradec-7-enoyl, n-C14:1)  (cytosol)
   Genes: WP_004089798

549. murein5p5p p→alaala p+murein5px3p p (MCTP1Bpp__cytop)
   murein5p5p p Two linked disacharide pentapeptide murein units (uncrosslinked, middle of chain) → alaala p D-Alanyl-D-alanine + murein5px3p p Two disacharide linked murein units, pentapeptide corsslinked tripeptide (A2pm->A2pm) (middle of chain)  (periplasm)
   Genes: WP_004090588 or WP_011098289

550. h2o p+murein5px3p p→murein5p3p p (MLDEP2pp__cytop)
   murein5px3p p Two disacharide linked murein units, pentapeptide corsslinked tripeptide (A2pm->A2pm) (middle of chain) + h2o p H2O H2O → murein5p3p p Two linked disacharide pentapeptide and tripeptide murein units (uncrosslinked, middle of chain)  (periplasm)
   Genes: WP_004087838 or WP_004087500

551. adphep DD c→adphep LD c (AGMHE__cytop), EC 5.1.3.20
   adphep DD c ADP-D-glycero-D-manno-heptose → adphep LD c ADP-L-glycero-D-manno-heptose  (cytosol)
   Genes: WP_011097543 or WP_004088689 or WP_004088268

552. adphep LD c+hlipa c→adp c+h c+hhlipa c (HEPT2__cytop)
   adphep LD c ADP-L-glycero-D-manno-heptose + hlipa c Heptosyl-kdo2-lipidA → adp c ADP C10H12N5O10P2 + h c H+ + hhlipa c Heptosyl-heptosyl-kdo2-lipidA  (cytosol)
   Genes: WP_004088625

553. adphep LD c+hlipan c→adp c+h c+hhlipan c (HEPT2N__cytop)
   adphep LD c ADP-L-glycero-D-manno-heptose + hlipan c Heptosyl-kdo2-lipidA (glucosediaminyl) → adp c ADP C10H12N5O10P2 + h c H+ + hhlipan c Heptosyl-heptosyl-kdo2-lipidA (glucosediaminyl)  (cytosol)
   Genes: WP_004088625

554. h2o c+pmeACP c→meoh c+pimACP c (PMEACPE__cytop), EC 3.1.1.85
   pmeACP c Pimeloyl-[acyl-carrier protein] methyl ester + h2o c H2O H2O → pimACP c Pimeloyl-[acyl-carrier protein] + meoh c Methanol  (cytosol)
   Genes: WP_004090643

555. asn L c+atp c+trnaasn c→amp c+asntrna c+ppi c (ASNTRS__cytop), EC 6.1.1.22
   trnaasn c TRNA Asn C10H17O10PR2 + asn L c L-Asparagine + atp c ATP C10H12N5O13P3 → amp c AMP C10H12N5O7P + asntrna c L-Asparaginyl-tRNA(Asn) + ppi c Diphosphate  (cytosol)
   Genes: WP_004090013 or WP_004090342

556. atp c+ser L c+trnaser c→amp c+ppi c+sertrna c (SERTRS__cytop), EC 6.1.1.11
   trnaser c TRNA(Ser) + ser L c L-Serine + atp c ATP C10H12N5O13P3 → amp c AMP C10H12N5O7P + sertrna c L-Seryl-tRNA(Ser) + ppi c Diphosphate  (cytosol)
   Genes: WP_004088264

557. atp c+phe L c+trnaphe c→amp c+phetrna c+ppi c (PHETRS__cytop), EC 6.1.1.20
   trnaphe c TRNA(Phe) + phe L c L-Phenylalanine + atp c ATP C10H12N5O13P3 → amp c AMP C10H12N5O7P + phetrna c L-Phenylalanyl-tRNA(Phe) + ppi c Diphosphate  (cytosol)
   Genes: WP_004090408 and WP_004090406

558. gtp c+3.0h2o c→25drapp c+for c+2.0h c+ppi c (GTPCII2__cytop), EC 3.5.4.25
   3 h2o c H2O H2O + gtp c GTP C10H12N5O14P3 → for c Formate + 2 h c H+ + ppi c Diphosphate + 25drapp c 2,5-Diamino-6-(ribosylamino)-4-(3H)-pyrimidinone 5'-phosphate  (cytosol)
   Genes: WP_004089678 or WP_004091147

559. atp c+h2o c→amp c+h c+ppi c (NTPP6__cytop), EC 3.6.1.8, 3.6.1.9
   atp c ATP C10H12N5O13P3 + h2o c H2O H2O → amp c AMP C10H12N5O7P + h c H+ + ppi c Diphosphate  (cytosol)
   Genes: WP_011097520

560. h2o c+phom c→pi c+thr L c (THRS__cytop), EC 4.2.3.1
   phom c O-Phospho-L-homoserine + h2o c H2O H2O → pi c Phosphate + thr L c L-Threonine  (cytosol)
   Genes: WP_011098027

561. 3hpaACP c→h2o c+tpalm2eACP c (3HAD160_2__cytop)
   3hpaACP c R-3-hydroxypalmitoyl-acyl-carrierprotein- → h2o c H2O H2O + tpalm2eACP c Trans-Hexadec-2-enoyl-[acyl-carrier protein]  (cytosol)
   Genes: WP_004089335

562. lys L c+pg MRSA c→pglys MRSA c (PGLYST__cytop)
   pg MRSA c L-1-phosphatidyl-sn-glycerol (MRSA) + lys L c L-Lysine → pglys MRSA c 2-O-D-alanyl-1-O-phosphatidylglycerolysine  (cytosol)
   Genes: WP_004087286

563. 6hmhpt c+atp c→6hmhptpp c+amp c+h c (HPPK2__cytop), EC 2.7.6.3
   6hmhpt c 6-hydroxymethyl dihydropterin + atp c ATP C10H12N5O13P3 → 6hmhptpp c 6-hydroxymethyl-dihydropterin pyrophosphate + amp c AMP C10H12N5O7P + h c H+  (cytosol)
   Genes: WP_042466345

564. 4abz c+6hmhptpp c→dhpt c+ppi c (DHPS2__cytop), EC 2.5.1.15
   6hmhptpp c 6-hydroxymethyl-dihydropterin pyrophosphate + 4abz c 4-Aminobenzoate → dhpt c Dihydropteroate + ppi c Diphosphate  (cytosol)
   Genes: WP_004087672

565. atp c+thymd c→adp c+dtmp c+h c (TMDK1__cytop), EC 2.7.1.145, 2.7.1.21
   thymd c Thymidine C10H14N2O5 + atp c ATP C10H12N5O13P3 → adp c ADP C10H12N5O10P2 + h c H+ + dtmp c DTMP C10H13N2O8P  (cytosol)
   Genes: WP_004088726

566. cdpdtdecg c+ser L c→cmp c+h c+ps140 c (PSSA140__cytop)
   cdpdtdecg c CDP-1,2-ditetradecanoylglycerol + ser L c L-Serine → h c H+ + cmp c CMP C9H12N3O8P + ps140 c Phosphatidylserine (ditetradecanoyl, n-C14:0)  (cytosol)
   Genes: WP_004089798

567. atp c+gdp c→amp c+h c+ppgpp c (GDPDPK__cytop), EC 2.7.6.5
   gdp c GDP C10H12N5O11P2 + atp c ATP C10H12N5O13P3 → amp c AMP C10H12N5O7P + ppgpp c Guanosine 3',5'-bis(diphosphate) + h c H+  (cytosol)
   Genes: WP_004090591 or WP_004089929

568. h2o c+ppgpp c→gdp c+ppi c (PPGPPDP__cytop), EC 3.1.7.2
   ppgpp c Guanosine 3',5'-bis(diphosphate) + h2o c H2O H2O → gdp c GDP C10H12N5O11P2 + ppi c Diphosphate  (cytosol)
   Genes: WP_011097520

569. cdpdodec11eg c+ser L c→cmp c+h c+ps181 c (PSSA181__cytop), EC 2.7.8.8
   cdpdodec11eg c CDP-1,2-dioctadec-11-enoylglycerol + ser L c L-Serine → h c H+ + ps181 c Phosphatidylserine (dioctadec-11-enoyl, n-C18:1) + cmp c CMP C9H12N3O8P  (cytosol)
   Genes: WP_004089798

570. atp c+pydx c→adp c+pydx5p c (PYDXK_1__cytop)
   pydx c Pyridoxal + atp c ATP C10H12N5O13P3 → adp c ADP C10H12N5O10P2 + pydx5p c Pyridoxal 5'-phosphate  (cytosol)
   Genes: WP_004088681

571. h2o c+ncam c→nac c+nh4 c (NNAM__cytop), EC 3.5.1.19
   ncam c Nicotinamide + h2o c H2O H2O → nac c Nicotinate + nh4 c Ammonium  (cytosol)
   Genes: WP_004088271

572. ditp c+h2o c→dimp c+h c+ppi c (NTPP10__cytop), EC 3.6.1.66
   ditp c DITP(4-) + h2o c H2O H2O → h c H+ + dimp c DIMP C10H12N4O7P + ppi c Diphosphate  (cytosol)
   Genes: WP_011097758

573. atp c+leu L c+trnaleu c→amp c+leutrna c+ppi c (LEUTRS__cytop), EC 6.1.1.4
   leu L c L-Leucine + trnaleu c TRNA(Leu) + atp c ATP C10H12N5O13P3 → amp c AMP C10H12N5O7P + leutrna c L-Leucyl-tRNA(Leu) + ppi c Diphosphate  (cytosol)
   Genes: WP_004088586

574. man1p c⇌man6p c (PMANM__cytop), EC 5.4.2.8
   man1p c D-Mannose 1-phosphate ⇌ man6p c D-Mannose 6-phosphate  (cytosol)
   Genes: WP_004089079 or WP_004572931 or WP_011097510

575. atp c+fru c→adp c+f6p c (HEX7_1__cytop)
   fru c D-Fructose + atp c ATP C10H12N5O13P3 → adp c ADP C10H12N5O10P2 + f6p c D-Fructose 6-phosphate  (cytosol)
   Genes: WP_011097978

576. h2o p+murein3px3p p→murein3p3p p (MLDEP1pp__cytop)
   murein3px3p p Two disacharide linked murein units, tripeptide crosslinked tripeptide (A2pm->A2pm) (middle of chain) + h2o p H2O H2O → murein3p3p p Two linked disacharide tripeptide murein units (uncrosslinked, middle of chain)  (periplasm)
   Genes: WP_004087838 or WP_004087500

577. cph4 c+trnagua c→gua c+7am7dgtrna c (TRNAGTG__cytop)
   cph4 c 6-carboxy-5,6,7,8-tetrahydropterin + trnagua c → gua c Guanine + 7am7dgtrna c 7-aminomethyl-7-deazaguanosine34 in tRNA  (cytosol)
   Genes: WP_004572967

578. gua c+prpp c→gmp c+ppi c (GUAPRT__cytop), EC 2.4.2.7, 2.4.2.8, 2.4.2.22
   gua c Guanine + prpp c 5-Phospho-alpha-D-ribose 1-diphosphate → gmp c GMP C10H12N5O8P + ppi c Diphosphate  (cytosol)
   Genes: WP_004091031

579. atp c+h2o c→adp c+h c+pi c (NTP1__cytop), EC 3.6.3.50, 3.6.3.51, 3.6.3.53, 3.6.3.54, 3.6.3.52, 3.6.1.15, 3.6.3.9, 3.6.3.8, 3.6.3.6, 3.6.3.7, 3.6.3.1, 3.6.3.5, 3.6.3.3, 3.6.3.4, 3.6.3.2, 3.6.3.10, 3.6.3.11, 3.6.3.12, 3.6.3.14, 3.6.3.15, 3.6.3.16, 3.6.3.17, 3.6.3.18, 3.6.3.19, 3.6.4.8, 3.6.4.7, 3.6.4.6, 3.6.4.5, 3.6.4.9, 3.6.3.20, 3.6.4.4, 3.6.3.21, 3.6.4.3, 3.6.3.22, 3.6.4.2, 3.6.4.1, 3.6.3.23, 3.6.3.24, 3.6.3.25, 3.6.3.26, 3.6.3.27, 3.6.3.28, 3.6.3.29, 3.6.3.31, 3.6.3.30, 3.6.3.32, 3.6.3.34, 3.6.3.33, 3.6.3.35, 3.6.3.36, 3.6.3.37, 3.6.3.38, 3.6.3.39, 3.6.1.8, 3.6.1.3, 3.6.3.40, 3.6.3.41, 3.6.4.10, 3.6.3.42, 3.6.3.43, 3.6.4.11, 3.6.1.5, 3.6.3.44, 3.6.4.12, 3.6.4.13, 3.6.3.46, 3.6.3.47, 3.6.3.48, 3.6.3.49
   atp c ATP C10H12N5O13P3 + h2o c H2O H2O → pi c Phosphate + adp c ADP C10H12N5O10P2 + h c H+  (cytosol)
   Genes: WP_011097758

580. 4ahmmp c+atp c→4ampm c+adp c (HMPK1_1__cytop)
   4ahmmp c 4-Amino-5-hydroxymethyl-2-methylpyrimidine + atp c ATP C10H12N5O13P3 → adp c ADP C10H12N5O10P2 + 4ampm c 4-Amino-2-methyl-5-phosphomethylpyrimidine  (cytosol)
   Genes: WP_004088681

581. 4ampm c+atp c→2mahmp c+adp c (PMPK__cytop), EC 2.7.4.7
   4ampm c 4-Amino-2-methyl-5-phosphomethylpyrimidine + atp c ATP C10H12N5O13P3 → adp c ADP C10H12N5O10P2 + 2mahmp c 2-Methyl-4-amino-5-hydroxymethylpyrimidine diphosphate  (cytosol)
   Genes: WP_004088681

582. h2o c+mi1p D c→inost c+pi c (MI1PP__cytop), EC 3.1.3.25
   h2o c H2O H2O + mi1p D c 1D-myo-Inositol 1-phosphate → pi c Phosphate + inost c Myo-Inositol  (cytosol)
   Genes: WP_004088505

583. ditp c+h2o c→didp c+h c+pi c (NTP11__cytop)
   ditp c DITP(4-) + h2o c H2O H2O → pi c Phosphate + h c H+ + didp c DIDP; 2'-deoxyinosine-5'-diphosphate(3-)  (cytosol)
   Genes: WP_011097758

584. atp c+rib D c→adp c+h c+r5p c (RBK__cytop), EC 2.7.1.15
   rib D c D-Ribose + atp c ATP C10H12N5O13P3 → r5p c Alpha-D-Ribose 5-phosphate + adp c ADP C10H12N5O10P2 + h c H+  (cytosol)
   Genes: WP_004089916

585. 26dap LL c⇌26dap M c (DAPE__cytop), EC 5.1.1.7
   26dap LL c LL-2,6-Diaminoheptanedioate ⇌ 26dap M c Meso-2,6-Diaminoheptanedioate  (cytosol)
   Genes: WP_012382526

586. atp c+dadp c⇌adp c+datp c (NDPK8__cytop), EC 2.7.4.6
   dadp c DADP C10H12N5O9P2 + atp c ATP C10H12N5O13P3 ⇌ adp c ADP C10H12N5O10P2 + datp c DATP C10H12N5O12P3  (cytosol)
   Genes: WP_004083578

587. datp c+h2o c→damp c+h c+ppi c (NTPP5__cytop), EC 3.6.1.9, 3.6.1.19
   datp c DATP C10H12N5O12P3 + h2o c H2O H2O → h c H+ + ppi c Diphosphate + damp c DAMP C10H12N5O6P  (cytosol)
   Genes: WP_011097520

588. atp c+damp c⇌adp c+dadp c (DADK__cytop), EC 2.7.4.3, 2.7.4.11, 2.7.4.13
   damp c DAMP C10H12N5O6P + atp c ATP C10H12N5O13P3 ⇌ adp c ADP C10H12N5O10P2 + dadp c DADP C10H12N5O9P2  (cytosol)
   Genes: WP_004087997

589. damp c+datp c⇌2.0dadp c (ADKd__cytop)
   datp c DATP C10H12N5O12P3 + damp c DAMP C10H12N5O6P ⇌ 2 dadp c DADP C10H12N5O9P2  (cytosol)
   Genes: WP_004087997

590. datp c+h2o c→dadp c+h c+pi c (NTP2__cytop)
   datp c DATP C10H12N5O12P3 + h2o c H2O H2O → pi c Phosphate + h c H+ + dadp c DADP C10H12N5O9P2  (cytosol)
   Genes: WP_011097758

591. dutp c+h2o c→dudp c+h c+pi c (NTP8__cytop), EC 3.6.1.15, 3.6.1.39
   dutp c DUTP C9H11N2O14P3 + h2o c H2O H2O → pi c Phosphate + h c H+ + dudp c DUDP C9H11N2O11P2  (cytosol)
   Genes: WP_011097758

592. atp c+dudp c⇌adp c+dutp c (NDPK6__cytop), EC 2.7.4.6
   dudp c DUDP C9H11N2O11P2 + atp c ATP C10H12N5O13P3 ⇌ adp c ADP C10H12N5O10P2 + dutp c DUTP C9H11N2O14P3  (cytosol)
   Genes: WP_004083578

593. dutp c+h2o c→dump c+h c+ppi c (DUTPDP__cytop), EC 3.6.1.9, 3.6.1.23
   dutp c DUTP C9H11N2O14P3 + h2o c H2O H2O → h c H+ + dump c DUMP C9H11N2O8P + ppi c Diphosphate  (cytosol)
   Genes: WP_004087579

594. atp c+dump c⇌adp c+dudp c (URIDK2r__cytop), EC 2.7.4.4, 2.7.4.9, 2.7.4.13
   dump c DUMP C9H11N2O8P + atp c ATP C10H12N5O13P3 ⇌ adp c ADP C10H12N5O10P2 + dudp c DUDP C9H11N2O11P2  (cytosol)
   Genes: WP_004089310

595. dgtp c+h2o c→dgdp c+h c+pi c (NTP4__cytop), EC 3.6.1.15
   dgtp c DGTP C10H12N5O13P3 + h2o c H2O H2O → pi c Phosphate + h c H+ + dgdp c DGDP C10H12N5O10P2  (cytosol)
   Genes: WP_011097758

596. atp c+dgdp c⇌adp c+dgtp c (NDPK5__cytop), EC 2.7.4.6
   dgdp c DGDP C10H12N5O10P2 + atp c ATP C10H12N5O13P3 ⇌ adp c ADP C10H12N5O10P2 + dgtp c DGTP C10H12N5O13P3  (cytosol)
   Genes: WP_004083578

597. dgtp c+h2o c→dgmp c+h c+ppi c (NTPP1__cytop), EC 3.6.1.9, 3.6.1.19
   dgtp c DGTP C10H12N5O13P3 + h2o c H2O H2O → h c H+ + ppi c Diphosphate + dgmp c DGMP C10H12N5O7P  (cytosol)
   Genes: WP_011097520

598. atp c+dgmp c⇌adp c+dgdp c (DGK1__cytop), EC 2.7.4.8, 2.7.4.12, 2.7.4.13
   dgmp c DGMP C10H12N5O7P + atp c ATP C10H12N5O13P3 ⇌ adp c ADP C10H12N5O10P2 + dgdp c DGDP C10H12N5O10P2  (cytosol)
   Genes: WP_004089000

599. h2o c+prbamp c→prfp c (PRAMPC__cytop), EC 3.5.4.19
   prbamp c 1-(5-Phosphoribosyl)-AMP + h2o c H2O H2O → prfp c 1-(5-Phosphoribosyl)-5-[(5-phosphoribosylamino)methylideneamino]imidazole-4-carboxamide  (cytosol)
   Genes: WP_004088320

600. prfp c⇌prlp c (PRMICI__cytop), EC 5.3.1.16
   prfp c 1-(5-Phosphoribosyl)-5-[(5-phosphoribosylamino)methylideneamino]imidazole-4-carboxamide ⇌ prlp c 5-[(5-phospho-1-deoxyribulos-1-ylamino)methylideneamino]-1-(5-phosphoribosyl)imidazole-4-carboxamide  (cytosol)
   Genes: WP_004088318

601. h2o c+prbatp c→ppi c+prbamp c (PRATPP_1__cytop)
   prbatp c 1-(5-Phosphoribosyl)-ATP + h2o c H2O H2O → prbamp c 1-(5-Phosphoribosyl)-AMP + ppi c Diphosphate  (cytosol)
   Genes: WP_004088320

602. lipidXn c+u23gn c→h c+udp c+lipidAdsn c (LPADSSN__cytop)
   lipidXn c 2,3-Bis(3-hydroxytetradecanoyl)-beta-D-glucosediamine 1-phosphate + u23gn c UDP-2,3-bis(3-hydroxytetradecanoyl)glucosediamine → h c H+ + lipidAdsn c Lipid A Disaccharide (glucosediaminyl) + udp c UDP C9H11N2O12P2  (cytosol)
   Genes: WP_004089337

603. atp c+lipidAdsn c→adp c+h c+lipidAn c (TDSKN__cytop)
   lipidAdsn c Lipid A Disaccharide (glucosediaminyl) + atp c ATP C10H12N5O13P3 → adp c ADP C10H12N5O10P2 + h c H+ + lipidAn c 2,3,2'3'-Tetrakis(beta-hydroxymyristoyl)-D-glucosaminyl-1,6-beta-D-glucosediaminyl 1,4'-bisphosphate  (cytosol)
   Genes: WP_004089261

604. atp c+prpp c→ppi c+prbatp c (ATPPRT__cytop), EC 2.4.2.17
   prpp c 5-Phospho-alpha-D-ribose 1-diphosphate + atp c ATP C10H12N5O13P3 → ppi c Diphosphate + prbatp c 1-(5-Phosphoribosyl)-ATP  (cytosol)
   Genes: WP_011098025

605. atp c+dcmp c⇌adp c+dcdp c (CYTK2__cytop), EC 2.7.4.25, 2.7.4.14, 2.7.4.13
   dcmp c DCMP C9H12N3O7P + atp c ATP C10H12N5O13P3 ⇌ adp c ADP C10H12N5O10P2 + dcdp c DCDP C9H12N3O10P2  (cytosol)
   Genes: WP_004088434

606. atp c+dcdp c⇌adp c+dctp c (NDPK7__cytop), EC 2.7.4.6
   dcdp c DCDP C9H12N3O10P2 + atp c ATP C10H12N5O13P3 ⇌ adp c ADP C10H12N5O10P2 + dctp c DCTP C9H12N3O13P3  (cytosol)
   Genes: WP_004083578

607. dctp c+h2o c→dcmp c+h c+ppi c (NTPP3__cytop), EC 3.6.1.9, 3.6.1.12, 3.6.1.65
   dctp c DCTP C9H12N3O13P3 + h2o c H2O H2O → dcmp c DCMP C9H12N3O7P + h c H+ + ppi c Diphosphate  (cytosol)
   Genes: WP_011097520

608. dctp c+h2o c→dcdp c+h c+pi c (NTP6__cytop), EC 3.6.1.15
   dctp c DCTP C9H12N3O13P3 + h2o c H2O H2O → pi c Phosphate + h c H+ + dcdp c DCDP C9H12N3O10P2  (cytosol)
   Genes: WP_011097758

609. cytd c+itp c→cmp c+idp c (UUPP__cytop)
   cytd c Cytidine + itp c ITP C10H11N4O14P3 → idp c IDP C10H11N4O11P2 + cmp c CMP C9H12N3O8P  (cytosol)
   Genes: WP_004088434

610. atp c+idp c⇌adp c+itp c (NDPK9__cytop), EC 2.7.4.6
   idp c IDP C10H11N4O11P2 + atp c ATP C10H12N5O13P3 ⇌ adp c ADP C10H12N5O10P2 + itp c ITP C10H11N4O14P3  (cytosol)
   Genes: WP_004083578

611. h2o c+itp c→imp c+ppi c (NTPP9_1__cytop)
   h2o c H2O H2O + itp c ITP C10H11N4O14P3 → imp c IMP C10H11N4O8P + ppi c Diphosphate  (cytosol)
   Genes: WP_011097758

612. amp c+itp c⇌adp c+idp c (ADK4__cytop)
   amp c AMP C10H12N5O7P + itp c ITP C10H11N4O14P3 ⇌ adp c ADP C10H12N5O10P2 + idp c IDP C10H11N4O11P2  (cytosol)
   Genes: WP_004087997

613. hxan c+prpp c→imp c+ppi c (HXPRT__cytop), EC 2.4.2.8
   prpp c 5-Phospho-alpha-D-ribose 1-diphosphate + hxan c Hypoxanthine → imp c IMP C10H11N4O8P + ppi c Diphosphate  (cytosol)
   Genes: WP_004091031

614. h2o c+u3agn c→ac c+u3hgn c (UHGADAN__cytop)
   u3agn c UDP-3-N-(3-hydroxytetradecanoyl)-2-N-acetylglucosediamine + h2o c H2O H2O → ac c Acetate + u3hgn c UDP-3-N-(3-hydroxytetradecanoyl)-glucose-2,3-diamine  (cytosol)
   Genes: WP_004090515

615. h2o c+4.0ppbng c→hmbil c+4.0nh4 c (HMBS__cytop), EC 4.3.1.8, 2.5.1.61
   4 ppbng c Porphobilinogen + h2o c H2O H2O → hmbil c Hydroxymethylbilane + 4 nh4 c Ammonium  (cytosol)
   Genes: WP_004087310